F3R11 (sirno/niche_expansion_data): Nucleotide Salvage Pathway
Organism: an organism or community that the file does not name
93 reactions and 68 genes.
The model file names no subsystems; reactions are grouped by the subsystem or pathway that their identifiers have in BiGG, VMH, KEGG or MetaCyc, so a group may be only a fragment of its pathway.

1. Adenylate kinase, EC 2.7.4.3
   AMP + ATP <-> 2 ADP  (cytosol)
   Genes: SEED_fig_6666666_289137_peg_2962

2. Adentylate kinase (GTP), EC 2.7.4.4
   AMP + GTP <-> ADP + GDP  (cytosol)
   Genes: SEED_fig_6666666_289137_peg_2962

3. Adenylate cyclase, EC 4.6.1.1
   ATP -> CAMP + Diphosphate  (cytosol)
   Genes: SEED_fig_6666666_289137_peg_2250

4. 3',5'-cyclic-nucleotide phosphodiesterase, EC 3.1.4.53
   CAMP + H2O -> AMP + H+  (cytosol)
   Genes: SEED_fig_6666666_289137_peg_1255 or SEED_fig_6666666_289137_peg_2130 or SEED_fig_6666666_289137_peg_700

5. ADPribose diphosphatase, EC 3.6.1.13
   ADPribose + H2O -> AMP + 2 H+ + Alpha-D-Ribose 5-phosphate  (cytosol)
   Genes: SEED_fig_6666666_289137_peg_698 or SEED_fig_6666666_289137_peg_780

6. Adenine phosphoribosyltransferase, EC 2.4.2.8
   Adenine + 5-Phospho-alpha-D-ribose 1-diphosphate -> AMP + Diphosphate  (cytosol)
   Genes: SEED_fig_6666666_289137_peg_1055

7. Ap4A synthetase, EC 2.7.7
   2 ATP + H+ -> P1,P4-Bis(5'-adenosyl) tetraphosphate + Diphosphate  (cytosol)
   Genes: SEED_fig_6666666_289137_peg_2925

8. Ap4A hydrolase, EC 3.6.1.41
   P1,P4-Bis(5'-adenosyl) tetraphosphate + H2O -> 2 ADP + 2 H+  (cytosol)
   Genes: SEED_fig_6666666_289137_peg_1787

9. ATP amine hydrolysis (spontaneous), EC 3.5.4.18
   ATP + H+ + H2O -> ITP + Ammonium  (cytosol)
   Genes: none (spontaneous)

10. Adentylate kinase (ITP)
   AMP + ITP <-> ADP + IDP  (cytosol)
   Genes: SEED_fig_6666666_289137_peg_2962

11. Nucleoside-triphosphatase (ITP), EC 3.6.1.5
   H2O + ITP -> H+ + IDP + Phosphate  (cytosol)
   Genes: SEED_fig_6666666_289137_peg_1024

12. Nucleoside triphosphate pyrophosphorylase (itp), EC 3.6.1.8
   H2O + ITP -> H+ + IMP + Diphosphate  (cytosol)
   Genes: SEED_fig_6666666_289137_peg_2217

13. Cytosine deaminase, EC 3.5.4.1
   Cytosine + H+ + H2O -> Ammonium + Uracil  (cytosol)
   Genes: SEED_fig_6666666_289137_peg_109 or SEED_fig_6666666_289137_peg_2079 or SEED_fig_6666666_289137_peg_844

14. Pyrimidine-nucleoside phosphorylase (uracil), EC 2.4.2.3
   Phosphate + Uridine <-> Alpha-D-Ribose 1-phosphate + Uracil  (cytosol)

15. Purine-nucleoside phosphorylase (Inosine), EC 2.4.2.15
   Inosine + Phosphate <-> Hypoxanthine + Alpha-D-Ribose 1-phosphate  (cytosol)

16. Hypoxanthine dehydrogenase, EC 1.17.1.4
   H2O + Hypoxanthine + Nicotinamide adenine dinucleotide -> H+ + Nicotinamide adenine dinucleotide - reduced + Xanthine  (cytosol)
   Genes: SEED_fig_6666666_289137_peg_1537 or SEED_fig_6666666_289137_peg_1538 or SEED_fig_6666666_289137_peg_1539 or SEED_fig_6666666_289137_peg_290 or (SEED_fig_6666666_289137_peg_1548 and SEED_fig_6666666_289137_peg_1549)

17. Xanthine dehydrogenase, EC 1.17.1.4
   H2O + Nicotinamide adenine dinucleotide + Xanthine -> H+ + Nicotinamide adenine dinucleotide - reduced + Urate  (cytosol)
   Genes: SEED_fig_6666666_289137_peg_1537 or SEED_fig_6666666_289137_peg_1538 or SEED_fig_6666666_289137_peg_1539 or SEED_fig_6666666_289137_peg_290 or (SEED_fig_6666666_289137_peg_1548 and SEED_fig_6666666_289137_peg_1549)

18. Hypoxanthine phosphoribosyltransferase (Hypoxanthine), EC 2.4.2.8
   Hypoxanthine + 5-Phospho-alpha-D-ribose 1-diphosphate -> IMP + Diphosphate  (cytosol)
   Genes: SEED_fig_6666666_289137_peg_1855

19. Purine-nucleoside phosphorylase (Deoxyinosine), EC 2.4.2.4
   Deoxyinosine + Phosphate <-> 2-Deoxy-D-ribose 1-phosphate + Hypoxanthine  (cytosol)

20. Pyrimidine oxygenase
   H+ + Nicotinamide adenine dinucleotide - reduced + O2 + Uracil -> Nicotinamide adenine dinucleotide + Ureidoacrylate peracid  (cytosol)
   Genes: SEED_fig_6666666_289137_peg_1517 or (SEED_fig_6666666_289137_peg_1517 and SEED_fig_6666666_289137_peg_1522)

21. Peroxyureidoacrylate hydrolase, EC 3.5.1.110
   H2O + Ureidoacrylate peracid -> Carbamate + H+ + Peroxyaminoacrylate  (cytosol)
   Genes: SEED_fig_6666666_289137_peg_1521

22. Carbamate deaminase, EC 4.2.1.104
   Carbamate + 2 H+ -> CO2 + Ammonium  (cytosol)
   Genes: none (spontaneous)

23. Peroxyaminoacrylate reductase
   Nicotinamide adenine dinucleotide - reduced + Peroxyaminoacrylate -> 3-Aminoacrylate + H2O + Nicotinamide adenine dinucleotide  (cytosol)
   Genes: SEED_fig_6666666_289137_peg_1520

24. 3-aminoacrylate hydrolase, EC 3.5.1.-
   3-Aminoacrylate + H+ + H2O -> Malonate semialdehyde + Ammonium  (cytosol)
   Genes: SEED_fig_6666666_289137_peg_1519

25. Malonic semialdehyde reductase, EC 1.1.1.298
   H+ + Malonate semialdehyde + Nicotinamide adenine dinucleotide phosphate - reduced -> 3-Hydroxypropanoate + Nicotinamide adenine dinucleotide phosphate  (cytosol)
   Genes: SEED_fig_6666666_289137_peg_1265 or SEED_fig_6666666_289137_peg_1518

26. Uracil phosphoribosyltransferase, EC 2.4.2.9
   5-Phospho-alpha-D-ribose 1-diphosphate + Uracil -> Diphosphate + UMP  (cytosol)
   Genes: SEED_fig_6666666_289137_peg_1977 or SEED_fig_6666666_289137_peg_382

27. 5'-nucleotidase (UMP), EC 3.1.3.5
   H2O + UMP -> Phosphate + Uridine  (cytosol)
   Genes: SEED_fig_6666666_289137_peg_1238

28. UMP kinase, EC 2.7.4.4
   ATP + UMP <-> ADP + UDP  (cytosol)
   Genes: SEED_fig_6666666_289137_peg_431

29. Diguanylate cyclase
   2 GTP -> 2 Diphosphate + Cyclic diguanosine monophosphate  (cytosol)
   Genes: SEED_fig_6666666_289137_peg_1243 or SEED_fig_6666666_289137_peg_1312 or SEED_fig_6666666_289137_peg_1734 or SEED_fig_6666666_289137_peg_2332 or SEED_fig_6666666_289137_peg_2531 or SEED_fig_6666666_289137_peg_2544 or SEED_fig_6666666_289137_peg_2588 or SEED_fig_6666666_289137_peg_2612 or SEED_fig_6666666_289137_peg_2970 or SEED_fig_6666666_289137_peg_3005 or SEED_fig_6666666_289137_peg_3068 or SEED_fig_6666666_289137_peg_475 or SEED_fig_6666666_289137_peg_887

30. GTP amine hydrolysis (spontaneous)
   GTP + H+ + H2O -> Ammonium + XTP  (cytosol)
   Genes: none (spontaneous)

31. Nucleoside triphosphate pyrophosphorylase (xtp), EC 3.6.1.66
   H2O + XTP -> H+ + Diphosphate + Xanthosine 5'-phosphate  (cytosol)
   Genes: SEED_fig_6666666_289137_peg_2217

32. Guanine deaminase, EC 3.5.4.3
   Guanine + H+ + H2O -> Ammonium + Xanthine  (cytosol)
   Genes: SEED_fig_6666666_289137_peg_1495 or SEED_fig_6666666_289137_peg_1553

33. Guanine phosphoribosyltransferase, EC 2.4.2.8
   Guanine + 5-Phospho-alpha-D-ribose 1-diphosphate -> GMP + Diphosphate  (cytosol)
   Genes: SEED_fig_6666666_289137_peg_1855

34. Guanylate kinase (GMP:ATP), EC 2.7.4.8
   ATP + GMP <-> ADP + GDP  (cytosol)
   Genes: SEED_fig_6666666_289137_peg_2188

35. Linear diguanylate phosphodiesterase
   H2O + 5-Phosphoguanylyl(3->5)guanosine -> 2 GMP + H+  (cytosol)

36. Nucleoside-diphosphate kinase (ATP:GDP), EC 2.7.4.6
   ATP + GDP <-> ADP + GTP  (cytosol)
   Genes: SEED_fig_6666666_289137_peg_2962

37. Nucleoside-diphosphate kinase (ATP:UDP), EC 2.7.4.6
   ATP + UDP <-> ADP + UTP  (cytosol)
   Genes: SEED_fig_6666666_289137_peg_2962

38. Nucleoside triphosphate pyrophosphorylase (utp), EC 3.6.1.8
   H2O + UTP -> H+ + Diphosphate + UMP  (cytosol)
   Genes: SEED_fig_6666666_289137_peg_2956

39. Ribonucleoside-triphosphate reductase (UTP) (flavodoxin)
   UTP + Flavodoxin (reduced) - obsolete -> DUTP + H2O + Flavodoxin (oxidized) - obsolete  (cytosol)
   Genes: SEED_fig_6666666_289137_peg_254

40. DUTP diphosphatase, EC 3.6.1.23
   DUTP + H2O -> DUMP + H+ + Diphosphate  (cytosol)
   Genes: SEED_fig_6666666_289137_peg_1824

41. 5'-nucleotidase (dUMP), EC 3.1.3.89
   DUMP + H2O -> Deoxyuridine + Phosphate  (cytosol)
   Genes: SEED_fig_6666666_289137_peg_1238 or SEED_fig_6666666_289137_peg_2645

42. Deoxyuridine kinase (ATP:Deoxyuridine), EC 2.7.1.21
   ATP + Deoxyuridine -> ADP + DUMP + H+  (cytosol)

43. Thymidylate synthase, EC 2.1.1.45
   DUMP + 5,10-Methylenetetrahydrofolate -> 7,8-Dihydrofolate + DTMP  (cytosol)
   Genes: SEED_fig_6666666_289137_peg_3086 or SEED_fig_6666666_289137_peg_512

44. DTMP kinase, EC 2.7.4.9
   ATP + DTMP <-> ADP + DTDP  (cytosol)
   Genes: SEED_fig_6666666_289137_peg_263

45. Nucleoside-diphosphate kinase (ATP:dTDP), EC 2.7.4.6
   ATP + DTDP <-> ADP + DTTP  (cytosol)
   Genes: SEED_fig_6666666_289137_peg_2962

46. Nucleoside triphosphate pyrophosphorylase (dttp), EC 3.6.1.19
   DTTP + H2O -> DTMP + H+ + Diphosphate  (cytosol)
   Genes: SEED_fig_6666666_289137_peg_2956

47. 5'-nucleotidase (dTMP), EC 3.1.3.89
   DTMP + H2O -> Phosphate + Thymidine  (cytosol)
   Genes: SEED_fig_6666666_289137_peg_1238 or SEED_fig_6666666_289137_peg_2645

48. Thymidine kinase (ATP:thymidine), EC 2.7.1.21
   ATP + Thymidine -> ADP + DTMP + H+  (cytosol)

49. Nucleoside-diphosphate kinase (ATP:dUDP), EC 2.7.4.6
   ATP + DUDP <-> ADP + DUTP  (cytosol)
   Genes: SEED_fig_6666666_289137_peg_2962

50. Ribonucleoside-triphosphate reductase (UTP) (flavodoxin)
   2 Flavodoxin reduced + 2 H+ + UTP -> DUTP + 2 Flavodoxin semi oxidized + H2O  (cytosol)
   Genes: SEED_fig_6666666_289137_peg_254

51. Nicotinate-nucleotide adenylyltransferase, EC 2.7.7.18
   ATP + H+ + Nicotinate D-ribonucleotide <-> Deamino-NAD+ + Diphosphate  (cytosol)
   Genes: SEED_fig_6666666_289137_peg_3100

52. 5'-nucleotidase (CMP), EC 3.1.3.91
   CMP + H2O -> Cytidine + Phosphate  (cytosol)
   Genes: SEED_fig_6666666_289137_peg_2480

53. Cytidine kinase (GTP), EC 2.7.1.48
   Cytidine + GTP -> CMP + GDP + H+  (cytosol)

54. 5'-nucleotidase (AMP), EC 3.1.3.5
   AMP + H2O -> Adenosine + Phosphate  (cytosol)
   Genes: SEED_fig_6666666_289137_peg_2480

55. Adenosine deaminase, EC 3.5.4.4
   Adenosine + H+ + H2O -> Inosine + Ammonium  (cytosol)
   Genes: SEED_fig_6666666_289137_peg_1269

56. Adenosine kinase, EC 2.7.1.74
   Adenosine + ATP -> ADP + AMP + H+  (cytosol)
   Genes: SEED_fig_6666666_289137_peg_2962

57. Nucleoside-triphosphatase (GTP), EC 3.6.5.6
   GTP + H2O -> GDP + H+ + Phosphate  (cytosol)
   Genes: SEED_fig_6666666_289137_peg_1024

58. Nucleoside triphosphate pyrophosphorylase (gtp), EC 3.6.1.8
   GTP + H2O -> GMP + H+ + Diphosphate  (cytosol)
   Genes: SEED_fig_6666666_289137_peg_2956 or SEED_fig_6666666_289137_peg_3077

59. Nucleoside triphosphate pyrophosphorylase (atp), EC 3.6.1.8
   ATP + H2O -> AMP + H+ + Diphosphate  (cytosol)
   Genes: SEED_fig_6666666_289137_peg_2956

60. Ribonucleoside-diphosphate reductase (ADP), EC 1.17.4.1
   ADP + Reduced thioredoxin -> DADP + H2O + Oxidized thioredoxin  (cytosol)
   Genes: SEED_fig_6666666_289137_peg_1594 or SEED_fig_6666666_289137_peg_2266 or (SEED_fig_6666666_289137_peg_2847 and SEED_fig_6666666_289137_peg_2848)

61. Deoxyadenylate kinase, EC 2.7.4.3
   ATP + DAMP <-> ADP + DADP  (cytosol)
   Genes: SEED_fig_6666666_289137_peg_1459 or SEED_fig_6666666_289137_peg_2962

62. Nucleoside-diphosphate kinase (ATP:dADP), EC 2.7.4.6
   ATP + DADP <-> ADP + DATP  (cytosol)
   Genes: SEED_fig_6666666_289137_peg_2962

63. DATP amine hydrolysis (spontaneous)
   DATP + H+ + H2O -> DITP + Ammonium  (cytosol)
   Genes: none (spontaneous)

64. Nucleoside triphosphate pyrophosphorylase (ditp), EC 3.6.1.66
   DITP + H2O -> DIMP + H+ + Diphosphate  (cytosol)
   Genes: SEED_fig_6666666_289137_peg_2217

65. 5'-nucleotidase (dIMP)
   DIMP + H2O -> Deoxyinosine + Phosphate  (cytosol)
   Genes: SEED_fig_6666666_289137_peg_2645

66. Nucleoside triphosphate pyrophosphorylase (datp), EC 3.6.1.19
   DATP + H2O -> DAMP + H+ + Diphosphate  (cytosol)
   Genes: SEED_fig_6666666_289137_peg_2956

67. 5'-nucleotidase (dAMP), EC 3.1.3.89
   DAMP + H2O -> Deoxyadenosine + Phosphate  (cytosol)
   Genes: SEED_fig_6666666_289137_peg_2645

68. Deoxyadenosine deaminase, EC 3.5.4.4
   Deoxyadenosine + H+ + H2O -> Deoxyinosine + Ammonium  (cytosol)
   Genes: SEED_fig_6666666_289137_peg_1269

69. Ribonucleoside-diphosphate reductase (ADP) (glutaredoxin)
   ADP + Glutaredoxin (reduced) -> DADP + Glutaredoxin (oxidized) + H2O  (cytosol)
   Genes: SEED_fig_6666666_289137_peg_2909 or SEED_fig_6666666_289137_peg_3110

70. Ribonucleoside-diphosphate reductase (GDP), EC 1.17.4.1
   GDP + Reduced thioredoxin -> DGDP + H2O + Oxidized thioredoxin  (cytosol)
   Genes: SEED_fig_6666666_289137_peg_1594 or SEED_fig_6666666_289137_peg_2266 or (SEED_fig_6666666_289137_peg_2847 and SEED_fig_6666666_289137_peg_2848)

71. Deoxyguanylate kinase (dGMP:ATP), EC 2.7.4.8
   ATP + DGMP <-> ADP + DGDP  (cytosol)
   Genes: SEED_fig_6666666_289137_peg_2188

72. Nucleoside-diphosphate kinase (ATP:dGDP), EC 2.7.4.6
   ATP + DGDP <-> ADP + DGTP  (cytosol)
   Genes: SEED_fig_6666666_289137_peg_2962

73. Nucleoside triphosphate pyrophosphorylase (dgtp), EC 3.6.1.19
   DGTP + H2O -> DGMP + H+ + Diphosphate  (cytosol)
   Genes: SEED_fig_6666666_289137_peg_2956 or SEED_fig_6666666_289137_peg_3077

74. 5'-nucleotidase (dGMP), EC 3.1.3.89
   DGMP + H2O -> Deoxyguanosine + Phosphate  (cytosol)
   Genes: SEED_fig_6666666_289137_peg_2645

75. Nucleoside triphosphate tripolyhydrolase, EC 3.1.5.1
   DGTP + H2O -> Deoxyguanosine + Inorganic triphosphate  (cytosol)
   Genes: SEED_fig_6666666_289137_peg_1295

76. Ribonucleoside-diphosphate reductase (GDP) (glutaredoxin)
   GDP + Glutaredoxin (reduced) -> DGDP + Glutaredoxin (oxidized) + H2O  (cytosol)
   Genes: SEED_fig_6666666_289137_peg_2909 or SEED_fig_6666666_289137_peg_3110

77. Ribonucleoside-diphosphate reductase (UDP), EC 1.17.4.1
   Reduced thioredoxin + UDP -> DUDP + H2O + Oxidized thioredoxin  (cytosol)
   Genes: SEED_fig_6666666_289137_peg_1594 or SEED_fig_6666666_289137_peg_2266 or (SEED_fig_6666666_289137_peg_2847 and SEED_fig_6666666_289137_peg_2848)

78. Ribonucleoside-diphosphate reductase (UDP) (glutaredoxin)
   Glutaredoxin (reduced) + UDP -> DUDP + Glutaredoxin (oxidized) + H2O  (cytosol)
   Genes: SEED_fig_6666666_289137_peg_2909 or SEED_fig_6666666_289137_peg_3110

79. Ribonucleoside-triphosphate reductase (ATP) (flavodoxin)
   ATP + Flavodoxin (reduced) - obsolete -> DATP + H2O + Flavodoxin (oxidized) - obsolete  (cytosol)
   Genes: SEED_fig_6666666_289137_peg_254

80. Ribonucleoside-triphosphate reductase (ATP) (flavodoxin)
   ATP + 2 Flavodoxin reduced + 2 H+ -> DATP + 2 Flavodoxin semi oxidized + H2O  (cytosol)
   Genes: SEED_fig_6666666_289137_peg_254

81. Ribonucleoside-triphosphate reductase (GTP) (flavodoxin)
   GTP + Flavodoxin (reduced) - obsolete -> DGTP + H2O + Flavodoxin (oxidized) - obsolete  (cytosol)
   Genes: SEED_fig_6666666_289137_peg_254

82. Ribonucleoside-triphosphate reductase (GTP) (flavodoxin)
   2 Flavodoxin reduced + GTP + 2 H+ -> DGTP + 2 Flavodoxin semi oxidized + H2O  (cytosol)
   Genes: SEED_fig_6666666_289137_peg_254

83. Deoxycytidine deaminase, EC 3.5.4.5
   Deoxycytidine + H+ + H2O -> Deoxyuridine + Ammonium  (cytosol)

84. Nucleoside-diphosphate kinase (ATP:CDP), EC 2.7.4.6
   ATP + CDP <-> ADP + CTP  (cytosol)
   Genes: SEED_fig_6666666_289137_peg_2962

85. Nucleoside-triphosphatase (CTP), EC 3.6.1.5
   CTP + H2O -> CDP + H+ + Phosphate  (cytosol)
   Genes: SEED_fig_6666666_289137_peg_1024

86. Ribonucleoside-diphosphate reductase (CDP), EC 1.17.4.1
   CDP + Reduced thioredoxin -> DCDP + H2O + Oxidized thioredoxin  (cytosol)
   Genes: SEED_fig_6666666_289137_peg_1594 or SEED_fig_6666666_289137_peg_2266 or (SEED_fig_6666666_289137_peg_2847 and SEED_fig_6666666_289137_peg_2848)

87. Nucleoside-diphosphate kinase (ATP:dCDP), EC 2.7.4.6
   ATP + DCDP <-> ADP + DCTP  (cytosol)
   Genes: SEED_fig_6666666_289137_peg_2962

88. Nucleoside triphosphate pyrophosphorylase (dctp), EC 3.6.1.65
   DCTP + H2O -> DCMP + H+ + Diphosphate  (cytosol)
   Genes: SEED_fig_6666666_289137_peg_2956

89. 5'-nucleotidase (dCMP), EC 3.1.3.89
   DCMP + H2O -> Deoxycytidine + Phosphate  (cytosol)
   Genes: SEED_fig_6666666_289137_peg_2645

90. Ribonucleoside-diphosphate reductase (CDP) (glutaredoxin)
   CDP + Glutaredoxin (reduced) -> DCDP + Glutaredoxin (oxidized) + H2O  (cytosol)
   Genes: SEED_fig_6666666_289137_peg_2909 or SEED_fig_6666666_289137_peg_3110

91. Nucleoside triphosphate pyrophosphorylase (ctp), EC 3.6.1.8
   CTP + H2O -> CMP + H+ + Diphosphate  (cytosol)
   Genes: SEED_fig_6666666_289137_peg_2956

92. Ribonucleoside-triphosphate reductase (CTP) (flavodoxin)
   CTP + Flavodoxin (reduced) - obsolete -> DCTP + H2O + Flavodoxin (oxidized) - obsolete  (cytosol)
   Genes: SEED_fig_6666666_289137_peg_254

93. Ribonucleoside-triphosphate reductase (CTP) (flavodoxin)
   CTP + 2 Flavodoxin reduced + 2 H+ -> DCTP + 2 Flavodoxin semi oxidized + H2O  (cytosol)
   Genes: SEED_fig_6666666_289137_peg_254

Genes: SEED_fig_6666666_289137_peg_1519, SEED_fig_6666666_289137_peg_1269, SEED_fig_6666666_289137_peg_2962, SEED_fig_6666666_289137_peg_2250, SEED_fig_6666666_289137_peg_698, SEED_fig_6666666_289137_peg_780, SEED_fig_6666666_289137_peg_1055, SEED_fig_6666666_289137_peg_1787, SEED_fig_6666666_289137_peg_2925, SEED_fig_6666666_289137_peg_109, SEED_fig_6666666_289137_peg_2079, SEED_fig_6666666_289137_peg_844, SEED_fig_6666666_289137_peg_1459, SEED_fig_6666666_289137_peg_2188, SEED_fig_6666666_289137_peg_1243, SEED_fig_6666666_289137_peg_1312, SEED_fig_6666666_289137_peg_1734, SEED_fig_6666666_289137_peg_2332, SEED_fig_6666666_289137_peg_2531, SEED_fig_6666666_289137_peg_2544, SEED_fig_6666666_289137_peg_2588, SEED_fig_6666666_289137_peg_2612, SEED_fig_6666666_289137_peg_2970, SEED_fig_6666666_289137_peg_3005, SEED_fig_6666666_289137_peg_3068, SEED_fig_6666666_289137_peg_475, SEED_fig_6666666_289137_peg_887, SEED_fig_6666666_289137_peg_263, SEED_fig_6666666_289137_peg_1824, SEED_fig_6666666_289137_peg_1495, SEED_fig_6666666_289137_peg_1553, SEED_fig_6666666_289137_peg_1855, SEED_fig_6666666_289137_peg_1537, SEED_fig_6666666_289137_peg_1538, SEED_fig_6666666_289137_peg_1539, SEED_fig_6666666_289137_peg_290, SEED_fig_6666666_289137_peg_1548, SEED_fig_6666666_289137_peg_1549, SEED_fig_6666666_289137_peg_1265, SEED_fig_6666666_289137_peg_1518, SEED_fig_6666666_289137_peg_3100, SEED_fig_6666666_289137_peg_1238, SEED_fig_6666666_289137_peg_2645, SEED_fig_6666666_289137_peg_2480, SEED_fig_6666666_289137_peg_1024, SEED_fig_6666666_289137_peg_2956, SEED_fig_6666666_289137_peg_3077, SEED_fig_6666666_289137_peg_2217, SEED_fig_6666666_289137_peg_1295, SEED_fig_6666666_289137_peg_1255, SEED_fig_6666666_289137_peg_2130, SEED_fig_6666666_289137_peg_700, SEED_fig_6666666_289137_peg_1520, SEED_fig_6666666_289137_peg_1517, SEED_fig_6666666_289137_peg_1522, SEED_fig_6666666_289137_peg_1594, SEED_fig_6666666_289137_peg_2266, SEED_fig_6666666_289137_peg_2847, SEED_fig_6666666_289137_peg_2848, SEED_fig_6666666_289137_peg_2909, SEED_fig_6666666_289137_peg_3110, SEED_fig_6666666_289137_peg_254, SEED_fig_6666666_289137_peg_3086, SEED_fig_6666666_289137_peg_512, SEED_fig_6666666_289137_peg_431, SEED_fig_6666666_289137_peg_1977, SEED_fig_6666666_289137_peg_382, SEED_fig_6666666_289137_peg_1521